Metabolic pathways - Vibrio neocaledonicus (part 4 of 9)
KEGG pathway vnl01100
Organism: Vibrio neocaledonicus (Prokaryotes > Bacteria > other Gammaproteobacteria > Vibrio)
Projected from a reference pathway through KEGG orthologs, so not all of it need apply to this organism.
Only part of this genome's gene assignments is listed here.

[Molybdenum cofactor biosynthesis, GTP => molybdenum cofactor (module M00880, complete in this genome)]
Step 1: GTP <=> (8S)-3',8-Cyclo-7,8-dihydroguanosine 5'-triphosphate. GTP + S-Adenosyl-L-methionine + Reduced acceptor <=> (8S)-3',8-Cyclo-7,8-dihydroguanosine 5'-triphosphate + 5'-Deoxyadenosine + L-Methionine + Acceptor (R09394, EC 4.1.99.22). Catalysed by GTP 3',8-cyclase: moaA (D3H41_11525).
Step 2: (8S)-3',8-Cyclo-7,8-dihydroguanosine 5'-triphosphate <=> Precursor Z. (8S)-3',8-Cyclo-7,8-dihydroguanosine 5'-triphosphate + H2O <=> Precursor Z + Diphosphate (R11372, EC 4.6.1.17). Catalysed by cyclic pyranopterin monophosphate synthase: moaC (D3H41_11515).
Step 3: Precursor Z <=> Molybdopterin. Precursor Z + 2 Thiocarboxy-[sulfur-carrier protein] <=> Molybdopterin + 2 Sulfur-carrier protein (R09395, EC 2.8.1.12). Catalysed by molybdopterin synthase catalytic subunit: moaE (D3H41_11505).
Step 4: Molybdopterin <=> Adenylated molybdopterin. ATP + Molybdopterin <=> Diphosphate + Adenylated molybdopterin (R09726, EC 2.7.7.75). Catalysed by molybdopterin adenylyltransferase: moaB (D3H41_11520).
Step 5: Adenylated molybdopterin <=> Molybdoenzyme molybdenum cofactor. Adenylated molybdopterin + Molybdate <=> Molybdoenzyme molybdenum cofactor + AMP + H2O (R09735, EC 2.10.1.1). Catalysed by molybdopterin molybdotransferase: moeA (D3H41_07515), D3H41_20020.

[Adenine ribonucleotide biosynthesis, IMP => ADP,ATP (module M00049, complete in this genome)]
Step 1: IMP <=> N6-(1,2-Dicarboxyethyl)-AMP. GTP + IMP + L-Aspartate <=> GDP + Orthophosphate + N6-(1,2-Dicarboxyethyl)-AMP (R01135, EC 6.3.4.4). Catalysed by adenylosuccinate synthase: D3H41_15245, D3H41_20790.
Step 2: N6-(1,2-Dicarboxyethyl)-AMP <=> AMP. N6-(1,2-Dicarboxyethyl)-AMP <=> Fumarate + AMP (R01083, EC 4.3.2.2). Catalysed by adenylosuccinate lyase: D3H41_05675.
Step 3: AMP <=> ADP. ATP + AMP <=> 2 ADP (R00127, EC 2.7.4.3). Catalysed by adenylate kinase: D3H41_04200.
Step 4: ADP <=> ATP. ATP + NDP <=> ADP + Nucleoside triphosphate (R00331, EC 2.7.4.6). Catalysed by nucleoside-diphosphate kinase: D3H41_02910.

[C1-unit interconversion, prokaryotes (module M00140, complete in this genome)]
Step 1: Tetrahydrofolate <=> 5,10-Methylenetetrahydrofolate. 5,10-Methylenetetrahydrofolate + Glycine + H2O <=> Tetrahydrofolate + L-Serine (R00945, EC 2.1.2.1). Catalysed by glycine hydroxymethyltransferase: D3H41_03580, D3H41_18730.
Step 2: 5,10-Methylenetetrahydrofolate <=> 5,10-Methenyltetrahydrofolate. 5,10-Methylenetetrahydrofolate + NADP+ <=> 5,10-Methenyltetrahydrofolate + NADPH (R01220, EC 1.5.1.5). Catalysed by methylenetetrahydrofolate dehydrogenase (NADP+) / methenyltetrahydrofolate cyclohydrolase: folD (D3H41_04490).
Step 3: 5,10-Methenyltetrahydrofolate <=> 10-Formyltetrahydrofolate. 5,10-Methenyltetrahydrofolate + H2O <=> 10-Formyltetrahydrofolate + H+ (R01655, EC 3.5.4.9). Catalysed by methylenetetrahydrofolate dehydrogenase (NADP+) / methenyltetrahydrofolate cyclohydrolase: folD.
Step 4: 10-Formyltetrahydrofolate <=> Tetrahydrofolate. Tetrahydrofolate + Formate + ATP <=> ADP + Orthophosphate + 10-Formyltetrahydrofolate (R00943, EC 6.3.4.3). Catalysed by formate--tetrahydrofolate ligase: D3H41_18605.

[Histidine degradation, histidine => N-formiminoglutamate => glutamate (module M00045, complete in this genome)]
Step 1: L-Histidine <=> Urocanate. L-Histidine <=> Urocanate + Ammonia (R01168, EC 4.3.1.3). Catalysed by histidine ammonia-lyase: D3H41_04540, hutH (D3H41_06325).
Step 2: Urocanate <=> 4-Imidazolone-5-propanoate. 4-Imidazolone-5-propanoate <=> Urocanate + H2O (R02914, EC 4.2.1.49). Catalysed by urocanate hydratase: D3H41_06330.
Step 3: 4-Imidazolone-5-propanoate <=> N-Formimino-L-glutamate. 4-Imidazolone-5-propanoate + H2O <=> N-Formimino-L-glutamate (R02288, EC 3.5.2.7). Catalysed by imidazolonepropionase: D3H41_06340.
Step 4: N-Formimino-L-glutamate <=> N-Formyl-L-glutamate. Reaction R02286.
Step 5: N-Formyl-L-glutamate <=> L-Glutamate. Reaction R00525.
  Alternative to steps 4-5: N-Formimino-L-glutamate <=> L-Glutamate. N-Formimino-L-glutamate + H2O <=> L-Glutamate + Formamide (R02285, EC 3.5.3.8). Catalysed by formiminoglutamase: D3H41_06335.

[Entner-Doudoroff pathway, glucose-6P => glyceraldehyde-3P + pyruvate (module M00008, complete in this genome)]
Step 1: beta-D-Glucose 6-phosphate <=> D-Glucono-1,5-lactone 6-phosphate. Reaction R02736 (D3H41_08950), as in step 1 of module M00004.
Step 2: D-Glucono-1,5-lactone 6-phosphate <=> 6-Phospho-D-gluconate. Reaction R02035 (pgl), as in step 2 of module M00004.
Step 3: 6-Phospho-D-gluconate <=> 2-Dehydro-3-deoxy-6-phospho-D-gluconate. 6-Phospho-D-gluconate <=> 2-Dehydro-3-deoxy-6-phospho-D-gluconate + H2O (R02036, EC 4.2.1.12). Catalysed by phosphogluconate dehydratase: D3H41_00295.
Step 4: 2-Dehydro-3-deoxy-6-phospho-D-gluconate <=> D-Glyceraldehyde 3-phosphate + Pyruvate (R05605, EC 4.1.2.14). Catalysed by 2-dehydro-3-deoxyphosphogluconate aldolase / (4S)-4-hydroxy-2-oxoglutarate aldolase: D3H41_00310, D3H41_17435.

[Assimilatory sulfate reduction, sulfate => H2S (module M00176, complete in this genome)]
Step 1: Sulfate <=> Adenylyl sulfate. ATP + Sulfate <=> Diphosphate + Adenylyl sulfate (R00529, EC 2.7.7.4). Catalysed by sulfate adenylyltransferase subunit 1: cysN (D3H41_01460); sulfate adenylyltransferase subunit 2: cysD (D3H41_01455).
Step 2: Adenylyl sulfate <=> 3'-Phosphoadenylyl sulfate. ATP + Adenylyl sulfate <=> ADP + 3'-Phosphoadenylyl sulfate (R00509, EC 2.7.1.25). Catalysed by adenylylsulfate kinase: cysC (D3H41_01470).
Step 3: 3'-Phosphoadenylyl sulfate <=> Sulfite. Thioredoxin + 3'-Phosphoadenylyl sulfate <=> Thioredoxin disulfide + Sulfite + Adenosine 3',5'-bisphosphate (R02021, EC 1.8.4.8). Catalysed by phosphoadenosine phosphosulfate reductase: D3H41_14820.
Step 4: Sulfite <=> Hydrogen sulfide. Hydrogen sulfide + 3 NADP+ + 3 H2O <=> Sulfite + 3 NADPH + 3 H+ (R00858, EC 1.8.1.2). Catalysed by sulfite reductase (NADPH) flavoprotein alpha-component: D3H41_14830; sulfite reductase (NADPH) hemoprotein beta-component: cysI (D3H41_14825).

[Glycine cleavage system (module M00621, complete in this genome)]
Step 1: Glycine + Lipoylprotein <=> [Protein]-S8-aminomethyldihydrolipoyllysine + CO2 (R03425, EC 1.4.4.2). Catalysed by glycine cleavage system P protein (glycine dehydrogenase): gcvP (D3H41_18740).
Step 2: [Protein]-S8-aminomethyldihydrolipoyllysine + Tetrahydrofolate <=> Dihydrolipoylprotein + 5,10-Methylenetetrahydrofolate + Ammonia (R04125, EC 2.1.2.10). Catalysed by glycine cleavage system T protein (aminomethyltransferase): gcvT (D3H41_18720).
Step 3: Dihydrolipoylprotein <=> Lipoylprotein. Dihydrolipoylprotein + NAD+ <=> Lipoylprotein + NADH + H+ (R03815, EC 1.8.1.4). Catalysed by dihydrolipoyl dehydrogenase: lpdA, D3H41_14975.
Step 4: From the substrate of step 2: Glycine + Tetrahydrofolate <=> Ammonia + 5,10-Methylenetetrahydrofolate. Glycine + Tetrahydrofolate + NAD+ <=> 5,10-Methylenetetrahydrofolate + Ammonia + CO2 + NADH + H+ (R01221, EC 1.4.1.27). Catalysed by glycine cleavage system P protein (glycine dehydrogenase): gcvP; dihydrolipoyl dehydrogenase: lpdA, D3H41_14975; glycine cleavage system T protein (aminomethyltransferase): gcvT; glycine cleavage system H protein: gcvH (D3H41_18735).

[Dissimilatory nitrate reduction, nitrate => ammonia (module M00530, complete in this genome)]
Step 1: Nitrate <=> Nitrite. Nitrite + Acceptor + H2O <=> Nitrate + Reduced acceptor (R00798, EC 1.7.99.-). Catalysed by nitrate reductase (cytochrome): napA (D3H41_20160); nitrate reductase (cytochrome), electron transfer subunit: D3H41_20165. Alternatively: 2 Ferrocytochrome + Nitrate <=> 2 Ferricytochrome + Nitrite + H2O (R03071, EC 1.9.6.1). Catalysed by nitrate reductase (cytochrome): napA.
Step 2: Nitrite <=> Ammonia. Ammonia + 3 NAD+ + 2 H2O <=> Nitrite + 3 NADH + 3 H+ (R00787, EC 1.7.1.15). Catalysed by nitrite reductase (NADH) large subunit: D3H41_17585, D3H41_17920; nitrite reductase (NADH) small subunit: nirD (D3H41_17590), nirD (D3H41_17925). Alternatively: Ammonia + 2 H2O + 6 Ferricytochrome c <=> Nitrite + 6 Ferrocytochrome c + 6 H+ (R05712, EC 1.7.2.2). Catalysed by nitrite reductase (cytochrome c-552): nrfA (D3H41_10555).

[Leucine biosynthesis, 2-oxoisovalerate => 2-oxoisocaproate (module M00432, complete in this genome)]
Step 1: 3-Methyl-2-oxobutanoic acid + Acetyl-CoA <=> alpha-Isopropylmalate. alpha-Isopropylmalate + CoA <=> Acetyl-CoA + 3-Methyl-2-oxobutanoic acid + H2O (R01213, EC 2.3.3.13). Catalysed by 2-isopropylmalate synthase: D3H41_01720.
Step 2: alpha-Isopropylmalate => (2R,3S)-3-Isopropylmalate. alpha-Isopropylmalate <=> 2-Isopropylmaleate + H2O (R03968, EC 4.2.1.33). Catalysed by 3-isopropylmalate/(R)-2-methylmalate dehydratase large subunit: leuC (D3H41_01710); 3-isopropylmalate/(R)-2-methylmalate dehydratase small subunit: leuD (D3H41_01705). Then: (2R,3S)-3-Isopropylmalate <=> 2-Isopropylmaleate + H2O (R04001, EC 4.2.1.33). Catalysed by 3-isopropylmalate/(R)-2-methylmalate dehydratase large subunit: leuC; 3-isopropylmalate/(R)-2-methylmalate dehydratase small subunit: leuD.
Step 3: (2R,3S)-3-Isopropylmalate <=> 4-Methyl-2-oxopentanoate. (2R,3S)-3-Isopropylmalate + NAD+ <=> (2S)-2-Isopropyl-3-oxosuccinate + NADH + H+ (R04426, EC 1.1.1.85). Catalysed by 3-isopropylmalate dehydrogenase: leuB (D3H41_01715). Then: 4-Methyl-2-oxopentanoate + CO2 <=> (2S)-2-Isopropyl-3-oxosuccinate (R01652). Non-enzymatic.

[Fatty acid biosynthesis, initiation (module M00082, complete in this genome)]
Step 1: Acetyl-CoA <=> Malonyl-CoA. ATP + Acetyl-CoA + HCO3- <=> ADP + Orthophosphate + Malonyl-CoA (R00742, EC 6.4.1.2). Catalysed by acetyl-CoA carboxylase, biotin carboxylase subunit: accC (D3H41_15625); acetyl-CoA carboxylase carboxyl transferase subunit alpha: accA (D3H41_12510); acetyl-CoA carboxylase carboxyl transferase subunit beta: D3H41_11915, D3H41_24580; acetyl-CoA carboxylase biotin carboxyl carrier protein: D3H41_15620.
Step 2: Malonyl-CoA <=> Malonyl-[acyl-carrier protein]. Malonyl-CoA + Acyl-carrier protein <=> CoA + Malonyl-[acyl-carrier protein] (R01626, EC 2.3.1.39). Catalysed by [acyl-carrier-protein] S-malonyltransferase: fabD (D3H41_11305).
Step 3: From the substrate of step 1: Acetyl-CoA <=> Acetyl-[acyl-carrier protein]. Reaction R01624.
Step 4: Acetyl-[acyl-carrier protein] + Malonyl-[acyl-carrier protein] <=> Acetoacetyl-[acp]. Reaction R04355 (D3H41_04515, D3H41_11950, D3H41_04500, D3H41_11290), as in step 1 of module M00083.
  Alternative to steps 3-4: Acetyl-CoA + Malonyl-[acyl-carrier protein] <=> Acetoacetyl-[acp]. Acetyl-CoA + Malonyl-[acyl-carrier protein] <=> Acetoacetyl-[acp] + CoA + CO2 (R10707, EC 2.3.1.180). Catalysed by 3-oxoacyl-[acyl-carrier-protein] synthase III: D3H41_01030, D3H41_11310, D3H41_12650, D3H41_17995.

[Glycogen biosynthesis, glucose-1P => glycogen/starch (module M00854, complete in this genome)]
Step 1: D-Glucose 1-phosphate <=> UDP-glucose. UTP + D-Glucose 1-phosphate <=> Diphosphate + UDP-glucose (R00289, EC 2.7.7.9). Catalysed by UTP--glucose-1-phosphate uridylyltransferase: galU (D3H41_01180), galU (D3H41_14725).
Step 2: UDP-glucose <=> Amylose. Reaction R00292.
Step 3: From the substrate of step 1: D-Glucose 1-phosphate <=> ADP-glucose. ATP + D-Glucose 1-phosphate <=> Diphosphate + ADP-glucose (R00948, EC 2.7.7.27). Catalysed by glucose-1-phosphate adenylyltransferase: glgC (D3H41_05200), glgC (D3H41_18610).
Step 4: ADP-glucose <=> Amylose. ADP-glucose + Amylose <=> ADP + Amylose (R02421, EC 2.4.1.21). Catalysed by starch synthase: glgA (D3H41_05205).
Step 5: Amylose <=> Starch (R02110, EC 2.4.1.18). Catalysed by 1,4-alpha-glucan branching enzyme: glgB (D3H41_23190).

[Lipoic acid biosynthesis, plants and bacteria, octanoyl-ACP => dihydrolipoyl-E2/H (module M00881, complete in this genome)]
Step 1: Octanoyl-[acp] <=> [Lipoyl-carrier protein E2]-N6-octanoyl-L-lysine. Octanoyl-[acp] + Lipoyl-carrier protein E2 <=> [Lipoyl-carrier protein E2]-N6-octanoyl-L-lysine + Acyl-carrier protein (R12427, EC 2.3.1.181). Catalysed by lipoyl(octanoyl) transferase: lipB (D3H41_03590).
Step 2: [Lipoyl-carrier protein E2]-N6-octanoyl-L-lysine <=> Enzyme N6-(dihydrolipoyl)lysine. [Lipoyl-carrier protein E2]-N6-octanoyl-L-lysine + [Fe-S] cluster scaffold protein carrying a [4Fe-4S]2+ cluster + 2 S-Adenosyl-L-methionine + 2 Reduced [2Fe-2S] ferredoxin + 8 H+ <=> Enzyme N6-(dihydrolipoyl)lysine + [Fe-S] cluster scaffold protein + 2 Hydrogen sulfide + 4 Fe2+ + 2 L-Methionine + 2 5'-Deoxyadenosine + 2 Oxidized [2Fe-2S] ferredoxin (R12423, EC 2.8.1.8). Catalysed by lipoyl synthase: lipA (D3H41_03585).
Step 3: From the substrate of step 1: Octanoyl-[acp] <=> [Glycine cleavage system H]-N6-octanoyl-L-lysine. Octanoyl-[acp] + Glycine cleavage system H <=> [Glycine cleavage system H]-N6-octanoyl-L-lysine + Acyl-carrier protein (R12428, EC 2.3.1.181). Catalysed by lipoyl(octanoyl) transferase: lipB.
Step 4: [Glycine cleavage system H]-N6-octanoyl-L-lysine <=> Dihydrolipoylprotein. [Glycine cleavage system H]-N6-octanoyl-L-lysine + [Fe-S] cluster scaffold protein carrying a [4Fe-4S]2+ cluster + 2 S-Adenosyl-L-methionine + 2 Reduced [2Fe-2S] ferredoxin + 8 H+ <=> Dihydrolipoylprotein + [Fe-S] cluster scaffold protein + 2 Hydrogen sulfide + 4 Fe2+ + 2 L-Methionine + 2 5'-Deoxyadenosine + 2 Oxidized [2Fe-2S] ferredoxin (R12424, EC 2.8.1.8). Catalysed by lipoyl synthase: lipA.

[Ectoine degradation, ectoine => aspartate (module M00919, complete in this genome)]
Step 1: Ectoine <=> N(alpha)-Acetyl-L-2,4-diaminobutyrate. Ectoine + H2O <=> N(alpha)-Acetyl-L-2,4-diaminobutyrate (R09800, EC 3.5.4.44). Catalysed by ectoine hydrolase: doeA (D3H41_20745).
Step 2: N(alpha)-Acetyl-L-2,4-diaminobutyrate <=> L-2,4-Diaminobutanoate. N(alpha)-Acetyl-L-2,4-diaminobutyrate + H2O <=> L-2,4-Diaminobutanoate + Acetate (R09801, EC 3.5.1.125). Catalysed by N2-acetyl-L-2,4-diaminobutanoate deacetylase: doeB (D3H41_20750).
Step 3: L-2,4-Diaminobutanoate <=> L-Aspartate 4-semialdehyde. Reaction R06977 (ectB, D3H41_10625, D3H41_20765), as in step 3 of module M00033.
Step 4: L-Aspartate 4-semialdehyde <=> L-Aspartate. L-Aspartate 4-semialdehyde + NAD+ + H2O <=> L-Aspartate + NADH + H+ (R09805, EC 1.2.1.-). Catalysed by aspartate-semialdehyde dehydrogenase: D3H41_20760.

[Thiamine salvage pathway, HMP/HET => TMP (module M00899, complete in this genome)]
Step 1: 5-(2-Hydroxyethyl)-4-methylthiazole <=> 4-Methyl-5-(2-phosphooxyethyl)thiazole. ATP + 5-(2-Hydroxyethyl)-4-methylthiazole <=> ADP + 4-Methyl-5-(2-phosphooxyethyl)thiazole (R04448, EC 2.7.1.50). Catalysed by hydroxyethylthiazole kinase: D3H41_22020.
Step 2: New starting compound: 4-Amino-5-hydroxymethyl-2-methylpyrimidine <=> 4-Amino-2-methyl-5-(phosphooxymethyl)pyrimidine. ATP + 4-Amino-5-hydroxymethyl-2-methylpyrimidine <=> ADP + 4-Amino-2-methyl-5-(phosphooxymethyl)pyrimidine (R03471, EC 2.7.1.49). Catalysed by hydroxymethylpyrimidine/phosphomethylpyrimidine kinase: thiD; hydroxymethylpyrimidine kinase / phosphomethylpyrimidine kinase / thiamine-phosphate diphosphorylase: D3H41_16410.
Step 3: 4-Amino-2-methyl-5-(phosphooxymethyl)pyrimidine <=> 4-Amino-5-hydroxymethyl-2-methylpyrimidine diphosphate. Reaction R04509 (thiD, D3H41_16410), as in step 7 of module M00127.
Step 4: 4-Amino-5-hydroxymethyl-2-methylpyrimidine diphosphate + 4-Methyl-5-(2-phosphooxyethyl)thiazole <=> Thiamin monophosphate. 4-Amino-5-hydroxymethyl-2-methylpyrimidine diphosphate + 4-Methyl-5-(2-phosphooxyethyl)thiazole <=> Diphosphate + Thiamin monophosphate (R03223, EC 2.5.1.3). Catalysed by thiamine-phosphate pyrophosphorylase: thiE; hydroxymethylpyrimidine kinase / phosphomethylpyrimidine kinase / thiamine-phosphate diphosphorylase: D3H41_16410.

[Serine biosynthesis, glycerate-3P => serine (module M00020, complete in this genome)]
Step 1: 3-Phospho-D-glycerate <=> 3-Phosphonooxypyruvate. 3-Phospho-D-glycerate + NAD+ <=> 3-Phosphonooxypyruvate + NADH + H+ (R01513, EC 1.1.1.95). Catalysed by D-3-phosphoglycerate dehydrogenase / 2-oxoglutarate reductase: D3H41_14030.
Step 2: 3-Phosphonooxypyruvate <=> O-Phospho-L-serine. O-Phospho-L-serine + 2-Oxoglutarate <=> 3-Phosphonooxypyruvate + L-Glutamate (R04173, EC 2.6.1.52). Catalysed by phosphoserine aminotransferase: D3H41_06200.
Step 3: O-Phospho-L-serine <=> L-Serine. O-Phospho-L-serine + H2O <=> L-Serine + Orthophosphate (R00582, EC 3.1.3.3). Catalysed by phosphoserine phosphatase: D3H41_13150.

[Phenylalanine biosynthesis, chorismate => phenylpyruvate => phenylalanine (module M00024, complete in this genome)]
Step 1: Chorismate <=> Prephenate (R01715, EC 5.4.99.5). Catalysed by chorismate mutase / prephenate dehydratase: D3H41_02615; chorismate mutase / prephenate dehydrogenase: D3H41_02580.
Step 2: Prephenate <=> Phenylpyruvate. Prephenate <=> Phenylpyruvate + H2O + CO2 (R01373, EC 4.2.1.51, 4.2.1.91). Catalysed by cyclohexadienyl dehydratase: D3H41_16650; chorismate mutase / prephenate dehydratase: D3H41_02615.
Step 3: Phenylpyruvate <=> L-Phenylalanine. L-Phenylalanine + 2-Oxoglutarate <=> Phenylpyruvate + L-Glutamate (R00694, EC 2.6.1.1, 2.6.1.57, 2.6.1.9). Catalysed by aspartate aminotransferase: D3H41_18130; histidinol-phosphate aminotransferase: D3H41_05725; aromatic-amino-acid transaminase: D3H41_10410.

[Proline biosynthesis, glutamate => proline (module M00015, complete in this genome)]
Step 1: L-Glutamate <=> L-Glutamyl 5-phosphate. ATP + L-Glutamate <=> ADP + L-Glutamyl 5-phosphate (R00239, EC 2.7.2.11). Catalysed by glutamate 5-kinase: D3H41_03395.
Step 2: L-Glutamyl 5-phosphate <=> L-Glutamate 5-semialdehyde. L-Glutamate 5-semialdehyde + Orthophosphate + NADP+ <=> L-Glutamyl 5-phosphate + NADPH + H+ (R03313, EC 1.2.1.41). Catalysed by glutamate-5-semialdehyde dehydrogenase: D3H41_03400.
Step 3: L-Glutamate 5-semialdehyde <=> (S)-1-Pyrroline-5-carboxylate. L-Glutamate 5-semialdehyde <=> (S)-1-Pyrroline-5-carboxylate + H2O (R03314). Non-enzymatic.
Step 4: (S)-1-Pyrroline-5-carboxylate <=> L-Proline. L-Proline + NADP+ <=> (S)-1-Pyrroline-5-carboxylate + NADPH + H+ (R01251, EC 1.5.1.2). Catalysed by pyrroline-5-carboxylate reductase: D3H41_14150, D3H41_17065.

[Betaine biosynthesis, choline => betaine (module M00555, complete in this genome)]
Step 1: Choline <=> Betaine aldehyde. Choline + Acceptor <=> Betaine aldehyde + Reduced acceptor (R01025, EC 1.1.99.1). Catalysed by choline dehydrogenase: betA (D3H41_19460).
Step 2: Betaine aldehyde <=> Betaine. Betaine aldehyde + NAD+ + H2O <=> Betaine + NADH + 2 H+ (R02565, EC 1.2.1.8). Catalysed by betaine-aldehyde dehydrogenase: D3H41_19465. Alternatively: Betaine aldehyde + NADP+ + H2O <=> Betaine + NADPH + 2 H+ (R02566, EC 1.2.1.8). Catalysed by betaine-aldehyde dehydrogenase: D3H41_19465.

[Phosphatidylethanolamine (PE) biosynthesis, PA => PS => PE (module M00093, complete in this genome)]
Step 1: Phosphatidate <=> CDP-diacylglycerol. CTP + Phosphatidate <=> Diphosphate + CDP-diacylglycerol (R01799, EC 2.7.7.41). Catalysed by phosphatidate cytidylyltransferase: D3H41_12565.
Step 2: CDP-diacylglycerol <=> Phosphatidylserine. CDP-diacylglycerol + L-Serine <=> CMP + Phosphatidylserine (R01800, EC 2.7.8.8). Catalysed by CDP-diacylglycerol---serine O-phosphatidyltransferase: D3H41_15885.
Step 3: Phosphatidylserine <=> Phosphatidylethanolamine. Phosphatidylserine <=> Phosphatidylethanolamine + CO2 (R02055, EC 4.1.1.65). Catalysed by phosphatidylserine decarboxylase: psd (D3H41_15375).

[Arginine biosynthesis, ornithine => arginine (module M00844, complete in this genome)]
Step 1: Carbamoyl phosphate + L-Ornithine <=> L-Citrulline. Carbamoyl phosphate + L-Ornithine <=> Orthophosphate + L-Citrulline (R01398, EC 2.1.3.3). Catalysed by ornithine carbamoyltransferase: D3H41_14435.
Step 2: L-Citrulline + L-Aspartate <=> N-(L-Arginino)succinate. ATP + L-Citrulline + L-Aspartate <=> AMP + Diphosphate + N-(L-Arginino)succinate (R01954, EC 6.3.4.5). Catalysed by argininosuccinate synthase: D3H41_14990.
Step 3: N-(L-Arginino)succinate <=> L-Arginine + Fumarate. N-(L-Arginino)succinate <=> Fumarate + L-Arginine (R01086, EC 4.3.2.1). Catalysed by argininosuccinate lyase / amino-acid N-acetyltransferase: D3H41_14985.

[Cysteine biosynthesis, serine => cysteine (module M00021, complete in this genome)]
Step 1: L-Serine <=> O-Acetyl-L-serine. L-Serine + Acetyl-CoA <=> O-Acetyl-L-serine + CoA (R00586, EC 2.3.1.30). Catalysed by serine O-acetyltransferase: D3H41_15410.
Step 2: O-Acetyl-L-serine + Hydrogen sulfide <=> L-Cysteine. O-Acetyl-L-serine + Hydrogen sulfide <=> L-Cysteine + Acetate (R00897, EC 2.5.1.47). Catalysed by cysteine synthase: cysK (D3H41_04080), D3H41_04840.

[C10-C20 isoprenoid biosynthesis, bacteria (module M00364, complete in this genome)]
Step 1: Dimethylallyl diphosphate + Isopentenyl diphosphate <=> Geranyl diphosphate. Dimethylallyl diphosphate + Isopentenyl diphosphate <=> Diphosphate + Geranyl diphosphate (R01658, EC 2.5.1.1). Catalysed by farnesyl diphosphate synthase: D3H41_03450.
Step 2: Geranyl diphosphate + Isopentenyl diphosphate <=> trans,trans-Farnesyl diphosphate. Geranyl diphosphate + Isopentenyl diphosphate <=> Diphosphate + trans,trans-Farnesyl diphosphate (R02003, EC 2.5.1.10). Catalysed by farnesyl diphosphate synthase: D3H41_03450.
Step 3: trans,trans-Farnesyl diphosphate + Isopentenyl diphosphate <=> Geranylgeranyl diphosphate. Reaction R02061.

[Glutathione biosynthesis, glutamate => glutathione (module M00118, complete in this genome)]
Step 1: L-Glutamate <=> gamma-L-Glutamyl-L-cysteine. ATP + L-Glutamate + L-Cysteine <=> ADP + Orthophosphate + gamma-L-Glutamyl-L-cysteine (R00894, EC 6.3.2.2). Catalysed by glutamate---cysteine ligase: D3H41_13695.
Step 2: gamma-L-Glutamyl-L-cysteine <=> Glutathione. ATP + gamma-L-Glutamyl-L-cysteine + Glycine <=> ADP + Orthophosphate + Glutathione (R00497, EC 6.3.2.3). Catalysed by glutathione synthase: D3H41_14120.

[Phosphate acetyltransferase-acetate kinase pathway, acetyl-CoA => acetate (module M00579, complete in this genome)]
Step 1: Acetyl-CoA <=> Acetyl phosphate. Acetyl-CoA + Orthophosphate <=> CoA + Acetyl phosphate (R00230, EC 2.3.1.8). Catalysed by phosphate acetyltransferase: D3H41_11465.
Step 2: Acetyl phosphate <=> Acetate. ATP + Acetate <=> ADP + Acetyl phosphate (R00315, EC 2.7.2.1). Catalysed by acetate kinase: D3H41_11460, D3H41_17020.

[Glycogen degradation, glycogen => glucose-6P (module M00855, complete in this genome)]
Step 1: Starch <=> D-Glucose 1-phosphate. Starch + Orthophosphate <=> Amylose + D-Glucose 1-phosphate (R02111, EC 2.4.1.1). Catalysed by glycogen phosphorylase: D3H41_23180; 4-alpha-glucanotransferase: D3H41_23185; pullulanase: pulA (D3H41_23110).
Step 2: D-Glucose 1-phosphate <=> D-Glucose 6-phosphate (R08639, EC 5.4.2.2). Catalysed by phosphoglucomutase: D3H41_04285.

[Proline degradation, proline => glutamate (module M00970, complete in this genome)]
Step 1: L-Proline <=> (S)-1-Pyrroline-5-carboxylate. L-Proline + Quinone <=> (S)-1-Pyrroline-5-carboxylate + Hydroquinone (R01253, EC 1.5.5.2). Catalysed by RHH-type transcriptional regulator, proline utilization regulon repressor / proline dehydrogenase / delta 1-pyrroline-5-carboxylate dehydrogenase: putA (D3H41_22640).
Step 2: (S)-1-Pyrroline-5-carboxylate <=> L-Glutamate 5-semialdehyde. L-Glutamate 5-semialdehyde <=> (S)-1-Pyrroline-5-carboxylate + H2O (R03314). Non-enzymatic.
Step 3: L-Glutamate 5-semialdehyde <=> L-Glutamate. L-Glutamate 5-semialdehyde + NADP+ + H2O <=> L-Glutamate + NADPH + H+ (R13148, EC 1.2.1.88). Catalysed by RHH-type transcriptional regulator, proline utilization regulon repressor / proline dehydrogenase / delta 1-pyrroline-5-carboxylate dehydrogenase: putA.

[Reductive pentose phosphate cycle (Calvin cycle) (module M00165, partly present)]
Step 1: CO2 + D-Ribulose 1,5-bisphosphate <=> 3-Phospho-D-glycerate. Reaction R00024.
Step 2: 3-Phospho-D-glycerate <=> 3-Phospho-D-glyceroyl phosphate. Reaction R01512 (pgk), as in step 4 of module M00003.
Step 3: 3-Phospho-D-glyceroyl phosphate <=> D-Glyceraldehyde 3-phosphate. Reaction R01061 (gap, D3H41_20320), as in step 5 of module M00003.
Step 4: D-Glyceraldehyde 3-phosphate <=> Glycerone phosphate. Reaction R01015 (D3H41_01190), as in step 6 of module M00003.
Step 5: D-Glyceraldehyde 3-phosphate + Glycerone phosphate <=> D-Fructose 1,6-bisphosphate. Reaction R01068 (D3H41_14060), as in step 7 of module M00003.
Step 6: D-Fructose 1,6-bisphosphate <=> D-Fructose 6-phosphate. Reaction R00762 (glpX, D3H41_01545), as in step 8 of module M00003.
Step 7: D-Fructose 6-phosphate + D-Glyceraldehyde 3-phosphate <=> D-Erythrose 4-phosphate + D-Xylulose 5-phosphate. Reaction R01067 (tkt), as in step 8 of module M00004.
Step 8: D-Erythrose 4-phosphate + Glycerone phosphate <=> Sedoheptulose 1,7-bisphosphate. Sedoheptulose 1,7-bisphosphate <=> Glycerone phosphate + D-Erythrose 4-phosphate (R01829, EC 4.1.2.13). Catalysed by fructose-bisphosphate aldolase, class II: D3H41_14060.
Step 9: From the product of step 7: D-Erythrose 4-phosphate + D-Fructose 6-phosphate <=> Sedoheptulose 7-phosphate + D-Glyceraldehyde 3-phosphate. Reaction R08575 (tal), as in step 7 of module M00004.
Step 10: From the product of step 8: Sedoheptulose 1,7-bisphosphate <=> Sedoheptulose 7-phosphate. Reaction R01845.
Step 11: Sedoheptulose 7-phosphate + D-Glyceraldehyde 3-phosphate <=> D-Ribose 5-phosphate + D-Xylulose 5-phosphate. Reaction R01641 (tkt), as in step 6 of module M00004.
Step 12: D-Ribose 5-phosphate <=> D-Ribulose 5-phosphate. Reaction R01056 (rpiA), as in step 5 of module M00004.
Step 13: From the product of step 11: D-Xylulose 5-phosphate <=> D-Ribulose 5-phosphate. Reaction R01529 (D3H41_14910), as in step 4 of module M00004.
Step 14: D-Ribulose 5-phosphate <=> D-Ribulose 1,5-bisphosphate. ATP + D-Ribulose 5-phosphate <=> ADP + D-Ribulose 1,5-bisphosphate (R01523, EC 2.7.1.19). Catalysed by phosphoribulokinase: D3H41_15160.

[Heme biosynthesis, plants and bacteria, glutamate => heme (module M00121, partly present)]
Step 1: L-Glutamate <=> L-Glutamyl-tRNA(Glu). tRNA(Glu) + L-Glutamate + ATP <=> L-Glutamyl-tRNA(Glu) + Diphosphate + AMP (R05578, EC 6.1.1.17). Catalysed by glutamyl-tRNA synthetase: D3H41_03920.
Step 2: L-Glutamyl-tRNA(Glu) <=> (S)-4-Amino-5-oxopentanoate. L-Glutamyl-tRNA(Glu) + NADPH + H+ <=> (S)-4-Amino-5-oxopentanoate + tRNA(Glu) + NADP+ (R04109, EC 1.2.1.70). Catalysed by glutamyl-tRNA reductase: D3H41_03815.
Step 3: (S)-4-Amino-5-oxopentanoate <=> 5-Aminolevulinate. 5-Aminolevulinate <=> (S)-4-Amino-5-oxopentanoate (R02272, EC 5.4.3.8). Catalysed by glutamate-1-semialdehyde 2,1-aminomutase: hemL (D3H41_13385).
Step 4: 5-Aminolevulinate <=> Porphobilinogen. 2 5-Aminolevulinate <=> Porphobilinogen + 2 H2O (R00036, EC 4.2.1.24). Catalysed by porphobilinogen synthase: D3H41_00505.
Step 5: Porphobilinogen <=> Hydroxymethylbilane. 4 Porphobilinogen + H2O <=> Hydroxymethylbilane + 4 Ammonia (R00084, EC 2.5.1.61). Catalysed by hydroxymethylbilane synthase: D3H41_16200.
Step 6: Hydroxymethylbilane <=> Uroporphyrinogen III. Hydroxymethylbilane <=> Uroporphyrinogen III + H2O (R03165, EC 4.2.1.75). Catalysed by uroporphyrinogen-III synthase: D3H41_16205.
Step 7: Uroporphyrinogen III <=> Coproporphyrinogen III. Reaction R03197.
Step 8: Coproporphyrinogen III <=> Protoporphyrinogen IX. Coproporphyrinogen III + Oxygen <=> Protoporphyrinogen IX + 2 CO2 + 2 H2O (R03220, EC 1.3.3.3). Catalysed by coproporphyrinogen III oxidase: D3H41_16485. Alternatively: Coproporphyrinogen III + 2 S-Adenosyl-L-methionine <=> Protoporphyrinogen IX + 2 CO2 + 2 L-Methionine + 2 5'-Deoxyadenosine (R06895, EC 1.3.98.3). Catalysed by oxygen-independent coproporphyrinogen III oxidase: hemN (D3H41_00555).
Step 9: Protoporphyrinogen IX <=> Protoporphyrin. Protoporphyrinogen IX + 3 Quinone <=> Protoporphyrin + 3 Hydroquinone (R09489, EC 1.3.5.3). Catalysed by menaquinone-dependent protoporphyrinogen oxidase: D3H41_00110.
Step 10: Protoporphyrin <=> Heme. Protoporphyrin + Fe2+ <=> Heme + 2 H+ (R00310, EC 4.98.1.1). Catalysed by protoporphyrin/coproporphyrin ferrochelatase: D3H41_04205.

[De novo purine biosynthesis, PRPP + glutamine => IMP (module M00048, partly present)]
Step 1: 5-Phospho-alpha-D-ribose 1-diphosphate + L-Glutamine <=> 5-Phosphoribosylamine. 5-Phosphoribosylamine + Diphosphate + L-Glutamate <=> L-Glutamine + 5-Phospho-alpha-D-ribose 1-diphosphate + H2O (R01072, EC 2.4.2.14). Catalysed by amidophosphoribosyltransferase: D3H41_11895.
Step 2: 5-Phosphoribosylamine <=> 5'-Phosphoribosylglycinamide. Reaction R04144.
Step 3: 5'-Phosphoribosylglycinamide <=> 5'-Phosphoribosyl-N-formylglycinamide. 10-Formyltetrahydrofolate + 5'-Phosphoribosylglycinamide <=> Tetrahydrofolate + 5'-Phosphoribosyl-N-formylglycinamide (R04325, EC 2.1.2.2). Catalysed by phosphoribosylglycinamide formyltransferase 1: D3H41_12415. Alternatively: Formate + ATP + 5'-Phosphoribosylglycinamide <=> ADP + Orthophosphate + 5'-Phosphoribosyl-N-formylglycinamide (R06974, EC 6.3.1.21). Catalysed by phosphoribosylglycinamide formyltransferase 2: D3H41_06445.
Step 4: 5'-Phosphoribosyl-N-formylglycinamide <=> 2-(Formamido)-N1-(5'-phosphoribosyl)acetamidine. ATP + 5'-Phosphoribosyl-N-formylglycinamide + L-Glutamine + H2O <=> ADP + Orthophosphate + 2-(Formamido)-N1-(5'-phosphoribosyl)acetamidine + L-Glutamate (R04463, EC 6.3.5.3). Catalysed by phosphoribosylformylglycinamidine synthase: D3H41_03340.
Step 5: 2-(Formamido)-N1-(5'-phosphoribosyl)acetamidine <=> Aminoimidazole ribotide. ATP + 2-(Formamido)-N1-(5'-phosphoribosyl)acetamidine <=> ADP + Orthophosphate + Aminoimidazole ribotide (R04208, EC 6.3.3.1). Catalysed by phosphoribosylformylglycinamidine cyclo-ligase: D3H41_12410.
